One subsystem of workspace (SysBioChalmers/LiverCellMetabolismSimulation), a genome-scale metabolic model of Homo sapiens: 461 reactions.

Boundary reactions, compartment s, leaves the system: benzo[a]pyrene; naphthalene; aflatoxin B1; trichloroethene; bromobenzene; 7,12-dimethylbenz[a]anthracene; 4-(n-nitrosomethylamino)-1-(3-pyridyl)-1-butanone; 1-nitronaphthalene; 1,1-dichloroethylene; 1,2-dibromoethane; TAG-extraction; chylomicron; VLDL; HDL; LDL; chylomicron remnant; VLDL remnant; HDL remnant; LDL remnant; SMCFA-blood-pool; propanoate; butyrate; valeric acid; hexanoic acid; heptylic acid; octanoic acid; nonanoic acid; decanoic acid; undecylic acid; NEFA blood pool in; linoleate; linolenate; phytanic acid; VLDL; HDL; LDL; chylomicron remnant; VLDL remnant; HDL remnant; LDL remnant; NEFA blood pool out; CO2; alanine; tyrosine; glycine; proline; aspartate; glutamate; urate; Fe2+; Na+; HCO3-; zinc; K+; Ca2+; choline; ethanolamine; glycerol; acetate; ornithine; sulfite; phospholipids extracellular pool; methylimidazoleacetic acid; 4-aminobutyrate; dopamine; noradrenaline; 5-hydroxy-L-tryptophan; adrenaline; Fe3+; D-aspartate; D-alanine; ethanol; 5-formyl-THF; PNP; lactose; H2S; 1-methylnicotinamide; thiamin-P; thiamin-PPP; heme; dihydroneopterin; biotin; biocytin; heparan sulfate proteoglycan; keratan sulfate I; keratan sulfate I, degradation product 1; keratan sulfate II (core 2-linked); keratan sulfate II (core 4-linked); chondroitin sulfate A (GalNAc4S-GlcA) proteoglycan; chondroitin sulfate B - dermatan sulfate (IdoA2S-GalNAc4S) proteoglycan; chondroitin sulfate C (GalNAc6S-GlcA) proteoglycan; chondroitin sulfate D (GlcNAc6S-GlcA2S) proteoglycan; chondroitin sulfate E (GalNAc4,6diS-GlcA) proteoglycan; hyaluronate; hyaluronan biosynthesis, precursor 1; de-Fuc form of PA6; PA6; n2m2nmasn; sialyl-Tn antigen; disialyl-T antigen; estradiol-17beta 3-glucuronide; LPL; sarcosine; acetoacetate; pyruvate; (R)-3-hydroxybutanoate; L-lactate; D-lactate; mannose; xylitol; fructose; galactose; ADP-ribose; nicotinate; riboflavin; pyridoxine; pantothenate; folate; retinol; iodide; nitrite; chloride; alpha-tocopherol; alpha-tocotrienol; gamma-tocopherol; gamma-tocotrienol; ITP; dITP; hemoglobin; ascorbate; thiamin; hydrogen-cyanide; homoserine; lepidimoide; leukotriene F4; malonate; oxalate; chitin-component; lipoic acid; glucosamine; selenate; 2-acetyl-1-alkyl-sn-glycero-3-phosphocholine; 1-organyl-2-lyso-sn-glycero-3-phosphocholine; citrulline; apoC-lys; D-xylose; glycophosphatidylinositol-(GPI)-anchored-protein-precursor; 10-formyl-THF; 10-formyl-THF-glu(5); 10-formyl-THF-glu(6).

Boundary reactions, compartment s, leaves the system: 10-formyl-THF-glu(7); fatty acid-retinol pool; 13-cis-retinoyl-glucuronide; 24R,25-dihyoxyvitamin D2; (24R)-24,25-dihydroxycalciol; 4-nitrocatechol; 25-hydroxyvitamin D2; calcidiol; 2-hydroxybutyrate; 2-methylcitrate; 3,4-dihydroxyphenylethyleneglycol; L-dopa; cGMP; L-3-amino-isobutanoate; D-3-amino-isobutanoate; 4-hydroxy-debrisoquine; 4-hydroxyphenylacetate; isocaproic-aldehyde; 4-hydroxy-tolbutamide; 4-nitrophenyl-sulfate; 4-pyridoxate; 5-alpha-dihydrotestosterone; 5alpha-dihydrotestosterone-glucuronide; 5alpha-dihydrotestosterone-sulfate; pentaglutamyl-folate(DHF); 5-hydroxy-omeprazole; 5-methyl-THF; pentaglutamyl-folate(THF); hexaglutamyl-folate(DHF); 6beta-hydroxytestosterone; hexaglutamyl-folate(THF); heptaglutamyl-folate(DHF); heptaglutamyl-folate(THF); L-arabitol; acetaldehyde; acetone; type III A glycolipid; type IIIAb; N-acetylglucosamine; acetylcholine; sialyl(1,3)-sialyl(2,6)-galactosylgloboside; sialyl(2,3)-sialyl(2,6)-galactosylgloboside; 3,8-LD1; disialylgalactosylgloboside; VI3NeuAc-nLc6Cer; adenine; adenosine; ADP; ADP-ribose-2-phosphate; etiocholan-3alpha-ol-17-one 3-glucuronide; 1-alkyl-2-lysoglycerol-3-phosphocholine; AKG; beta-alanine; aldosterone; AMP; androsterone; androsterone-glucuronide; antipyrine; alpha-pinene-oxide; (+)-alpha-pinene; 20alpha-hydroxy-4-pregnen-3-one; aquacob(III)alamin; L-arabinose; bilirubin-bisglucuronoside; bilirubin-monoglucuronoside; bilirubin; cAMP; beta-carotene; (-)-trans-carveol; calcitroic acid; cys-gly; cholate; glycocholate; taurocholate; glycochenodeoxycholate; taurochenodeoxycholate; cholesterol; citrate; CMP; CO; coumarin; creatine; cytosine; L-carnitine; cortisol; corticosterone; cytidine; deoxycytidine; deoxyadenosine; 5-deoxyadenosine; debrisoquin; deoxyguanosine; dehydroascorbic acid; dehydroepiandrosterone sulfate; dihydrofolate; digalactosylceramidesulfate; deoxyinosine; edaravone; 2,6-dimethylheptanoyl-carnitine; dopamine-3-O-sulfate; deoxyribose; deoxyuridine; aflatoxin B1-exo-8,9-epoxide; ebastine; hydroxylated-ebastine; estradiol-17beta; 16-glucuronide-estriol; estrone-glucuronide; estrone 3-sulfate; formate; III3Fuc-nLc6Cer; glycolipid; fucacgalfucgalacglcgalgluside heparan sulfate; IV3NeuAc,III3Fuc-nLc4Cer; IV3Neu5Ac,III4Fuc-Lc4Cer; fucfuc132galacglcgal14acglcgalgluside heparan sulfate; fucfucfucgalacglc13galacglcgal14acglcgalgluside heparan sulfate; fucfucfucgalacglcgal14acglcgalgluside heparan sulfate; lacto-N-fucopentaosyl-III-ceramide; fucgalfucgalacglcgalgluside heparan sulfate; fucosyl-galactosylgloboside; 6-deoxy-L-galactose; gal-glcnac-gal-globoside; galfuc12gal14acglcgalgluside heparan sulfate; galfucgalacglcgal14acglcgalgluside heparan sulfate; galgalfucfucgalacglcgalacglcgal14acglcgalgluside heparan sulfate; galgalgalthcrm heparan sulfate; globoside; GD1beta; (5-L-glutamyl)-L-amino acid; GD1c; GDP; betaine; glycerate; GMP; GP1c; GP1calpha; GQ1b; GQ1balpha; guanosine; GT1a; GSSG; GSH; GTP; guanine; H2O2; 4-hydroxy-17beta-estradiol; umbelliferone; 6-hydroxypaclitaxel; hypoxanthine.

Boundary reactions, compartment s, leaves the system: IDP; IMP; inositol; inosine; cystine; leukotriene A4; leukotriene B4; leukotriene C4; LTD4; leukotriene E4; limonene; maltose; maltotriose; methanol; L-metanephrine; 3-mercaptolactate-cysteine-disulfide; methylglyoxal; NAD+; NADP+; nicotinamide; nifedipine; hydroxy-nifedipine; NO; norepinephrine sulfate; O2-; 9-O-acetylated-GD3; 9-O-acetylated-GT3; hydroxide; omeprazole; (1R,2S)-naphthalene 1,2-oxide; [protein]-L-lysine; perillyl alcohol; phenylacetylglutamine; phylloquinone; progesterone; D-proline; prostaglandin D2; prostaglandin E1; prostaglandin E2; prostaglandin F2alpha; pyridoxamine; pyridoxal; ribitol; retinoate; retinoyl-glucuronide; ribose; D-serine; (S)-3-sulfolactate; sphingosylphosphorylcholine; sphinganine-1-phosphate; sphingosine-1-phosphate; serotonin; starch structure 1; starch structure 2; succinate; sucrose; D-tagatose; taurine; paclitaxel; thiocyanate; THF; thymine; thymidine; thyroxine; tolbutamide; trehalose; triiodothyronine; 3,5,3-triiodothyronine-4-sulfate; testosterone; testosterone glucuronide; testosterone sulfate; thiosulfate; thromboxane A2; tyramine-O-sulfate; UDP; UMP; uracil; uridine; UTP; vitamin D2; vitamin D3; 12-hydroxydodecanoic acid; 14-hydroxytetradecanoic acid; 16-hydroxyhexadecanoic acid; 19-hydroxytestosterone; galactosylglycerol; maltodecaose; phenylacetylglycine; XTP; itaconate; estriol; etiocholanolone; D-ornithine; D-arginine; ADP-glucose; ADP-mannose; D-ribulose; creatinine; glucose-1,6-bisphosphate; hyodeoxycholate; glycodeoxycholate; L-iduronic acid; 4-nitrophenyl-phosphate; 5-L-gamma-glutamyl; agmatine; D-glucitol; G00022; G00032; G00086; N-acetyl-D-mannosamine; orotate; pyridoxal-phosphate; spermine dialdehyde; xanthurenate; homovanillate; G00040; G00079; G00082; G00083; V3(NeuAc)2-Gb5Cer; n5m2masn; coproporphyrin I; coproporphyrin III; gpi_sig; dgpi_prot heparan sulfate; dem2emgacpail_prot heparan sulfate; glcnac-alpha-1,4-core 2; 3-deoxy-D-glycero-D-galacto-2-nonulosonic acid; eumelanin; core 5; core 7; core 8; mem2emgacpail_prot heparan sulfate; 4-hydroxyretinoic acid; m3gacpail_prot heparan sulfate; spermine; dolichol; glycogen.

Boundary reactions, compartment s, enters the system: glucose; histidine; isoleucine; leucine; lysine; methionine; phenylalanine; threonine; tryptophan; valine; glutamine; cysteine; arginine; serine.

Boundary reactions, compartment s, both ways: H2O; O2; Pi; NH3; sulfate; H+; urea.

Boundary reactions, compartment s, closed by default: asparagine; albumin.

Subsystem: Exchange reactions